Purine synthesis in Escherichia coli PA23
Subsystem of AGORA2 Escherichia coli PA23, a genome-scale metabolic model of Escherichia coli PA23, version 2.01. It holds 13 reactions and 11 genes.

reaction | equation | compartment | EC | gene rule | PMID
ADSL1r: adenylsuccinate lyase | N6-(1,2-Dicarboxyethyl)-AMP <-> AMP + Fumarate | cytosol | 4.3.2.2 | BD06_RS18495 | -
ADSL2r: adenylosuccinate lyase | (S)-2-[5-Amino-1-(5-phospho-D-ribosyl)imidazole-4-carboxamido]succinate <-> 5-Amino-1-(5-Phospho-D-ribosyl)imidazole-4-carboxamide + Fumarate | cytosol | 4.3.2.2 | BD06_RS18495 | -
AICART: Phosphoribosylaminoimidazolecarboxamide Formyltransferase | 10-Formyltetrahydrofolate + 5-Amino-1-(5-Phospho-D-ribosyl)imidazole-4-carboxamide <-> 5-Formamido-1-(5-phospho-D-ribosyl)imidazole-4-carboxamide + 5,6,7,8-Tetrahydrofolate | cytosol | 2.1.2.3 | 1005498.3.4902_12.peg | -
IMPC: IMP Cyclohydrolase | H2O + IMP <-> 5-Formamido-1-(5-phospho-D-ribosyl)imidazole-4-carboxamide | cytosol | 2.1.2.3, 3.5.4.10 | 1005498.3.4902_12.peg | -
GLUPRT: Glutamine Phosphoribosyldiphosphate Amidotransferase | L-glutamine + H2O + 5-Phospho-alpha-D-ribose 1-diphosphate -> L-glutamate + Diphosphate + 5-Phospho-beta-D-ribosylamine | cytosol | 2.4.2.14 | 1005498.3.3078.peg | -
PRAGS: phosphoribosylglycinamide synthetase | ATP + Glycine + 5-Phospho-beta-D-ribosylamine -> ADP + N1-(5-Phospho-D-ribosyl)glycinamide + H+ + phosphate | cytosol | 6.3.4.13 | 1005498.3.4901.peg | -
GARFTi: phosphoribosylglycinamide formyltransferase, irreversible | 10-Formyltetrahydrofolate + N1-(5-Phospho-D-ribosyl)glycinamide -> N2-Formyl-N1-(5-phospho-D-ribosyl)glycinamide + H+ + 5,6,7,8-Tetrahydrofolate | cytosol | 2.1.2.2 | 1005498.3.3256_3.peg | -
PRFGS: Phosphoribosylformylglycinamidine Synthase | ATP + N2-Formyl-N1-(5-phospho-D-ribosyl)glycinamide + L-glutamine + H2O -> ADP + 2-(Formamido)-N1-(5-phospho-D-ribosyl)acetamidine + L-glutamate + H+ + phosphate | cytosol | 6.3.5.3 | 1005498.3.3322_5_6.peg or 1005498.3.3322_5_6.peg | -
PRAIS: phosphoribosylaminoimidazole synthase | ATP + 2-(Formamido)-N1-(5-phospho-D-ribosyl)acetamidine -> ADP + 5-amino-1-(5-phospho-D-ribosyl)imidazole + 2 H+ + phosphate | cytosol | 6.3.3.1 | 1005498.3.3255_8.peg | -
AIRC4: Phosphoribosylaminoimidazole carboxylase | 5-amino-1-(5-phospho-D-ribosyl)imidazole + ATP + Bicarbonate -> 5-amino-1-(5-phospho-D-ribosyl)imidazole-4-carboxylate + ADP + H+ + phosphate | cytosol | 4.1.1.21 | 1005498.3.549_15.peg | -
PRASCSi: phosphoribosylaminoimidazolesuccinocarboxamide synthase | 5-amino-1-(5-phospho-D-ribosyl)imidazole-4-carboxylate + L-aspartate + ATP -> (S)-2-[5-Amino-1-(5-phospho-D-ribosyl)imidazole-4-carboxamido]succinate + ADP + H+ + phosphate | cytosol | 6.3.2.6 | 1005498.3.3231_10.peg | -
GART: GAR transformylase-T | ATP + Formate + N1-(5-Phospho-D-ribosyl)glycinamide -> ADP + N2-Formyl-N1-(5-phospho-D-ribosyl)glycinamide + H+ + phosphate | cytosol | 2.1.2.- | BD06_RS14070 | -
INSK: Insosine Kinase | ATP + Inosine -> ADP + H+ + IMP | cytosol | 2.7.1.73 | BD06_RS23300 | -

Genes: BD06_RS18495, 1005498.3.4902_12.peg, 1005498.3.549_15.peg, 1005498.3.3256_3.peg, BD06_RS14070, 1005498.3.3078.peg, BD06_RS23300, 1005498.3.4901.peg, 1005498.3.3255_8.peg, 1005498.3.3231_10.peg, 1005498.3.3322_5_6.peg